28080.85 (emmamglass/Bacterial_Pathogens_GENRE_Database): Thiamine metabolism
Organism: Campylobacter upsaliensis
9 reactions and 10 genes.
The model file names no subsystems; reactions are grouped by the subsystem or pathway that their identifiers have in BiGG, VMH, KEGG or MetaCyc, so a group may be only a fragment of its pathway.
Gene identifiers with a prefix, such as cux:CUP3940_0726, appear to be sequence matches in KEGG and can belong to other species.

reaction | equation | compartment | EC | gene rule | PMID
rxn02485 | Toxopyrimidine -> AIR | cytosol | - | cux:CUP3940_0726 | -
1-Deoxy-D-Xylulose-5-Phosphate Synthase | Pyruvate + H+ + Glyceraldehyde3-phosphate -> CO2 + 1-deoxy-D-xylulose5-phosphate | cytosol | 2.2.1.7 | cux:CUP3940_1095 | -
Hydroxymethylpyrimidine Kinase (Phosphorylating) | ATP + Toxopyrimidine <-> ADP + H+ + 4-Amino-5-phosphomethyl-2-methylpyrimidine | cytosol | 2.7.1.49 | cux:CUP3940_0557 | -
Hydroxymethylpyrimidine Phosphokinase | 4-Amino-5-phosphomethyl-2-methylpyrimidine + ATP <-> 4-Amino-2-methyl-5-diphosphomethylpyrimidine + ADP | cytosol | 2.7.4.7 | cux:CUP3940_0557 | -
Tmp-Ppase | 4-Methyl-5--2-phosphoethyl-thiazole + H+ + 4-Amino-2-methyl-5-diphosphomethylpyrimidine <-> PPi + Thiamine phosphate | cytosol | 2.5.1.3 | cux:CUP3940_0556 or cux:CUP3940_0959 | -
ATP:thiamin-phosphate phosphotransferase | Thiamine phosphate + ATP -> TPP + ADP | cytosol | 2.7.4.16 | fli:Fleli_3153 or cux:CUP3940_0090 | -
Thiamin Diphosphate Phosphohydrolase | H2O + TPP <-> Phosphate + H+ + Thiamine phosphate | cytosol | 3.6.1.15 | psuu:Psuf_007680 | -
Rxnqt-4191.D | H2O + Thiamine phosphate -> Thiamin + Phosphate + H+ | cytosol | 3.1.3.-, 3.1.3.100, 3.1.3.2 | llm:llmg_1854 or psuu:Psuf_007680 | -
Thiamin Hydrolase | 4-Methyl-5--2-hydroxyethyl-thiazole + Toxopyrimidine -> H2O + Thiamin | cytosol | 3.5.99.2 | cux:CUP3940_0970 | -